4-nitrophenol degradation I in Phenylobacterium zucineum
Subsystem of Phenylobacterium-zucineum (paromita98/RECONSTRUCTION-OF-GENOME-SCALE-METABOLIC-MODEL), a genome-scale metabolic model of Phenylobacterium zucineum. It holds 5 reactions and 8 genes.

reaction | equation | compartment | EC | gene rule | PMID
4-Hydroxymuconic-semialdehyde:NAD+ oxidoreductase | H2O + NAD + 4-Hydroxymuconic semialdehyde => 2 H+ + NADH + Maleylacetate | cytosol | 1.2.1.61 | NC_011144_1_1842052_1843425 or NC_011144_1_202671_204122 or NC_011144_1_2230139_2228661 or NC_011144_1_2233720_2232314 or NC_011144_1_2827533_2826115 or NC_011144_1_3263137_3261725 | -
3-oxoadipate:NAD+ oxidoreductase | H+ + NADH + Maleylacetate => NAD + 3-Oxoadipate | cytosol | 1.3.1.32 | NC_011144_1_1842052_1843425 or NC_011144_1_202671_204122 or NC_011144_1_2230139_2228661 or NC_011144_1_2233735_2232314 or NC_011144_1_2827533_2826115 or NC_011144_1_3263137_3261725 | -
3-oxoadipate:NADP+ oxidoreductase | H+ + NADPH + Maleylacetate => NADP + 3-Oxoadipate | cytosol | 1.3.1.32 | NC_011144_1_1842052_1843425 or NC_011144_1_202671_204122 or NC_011144_1_2230139_2228661 or NC_011144_1_2233735_2232314 or NC_011144_1_2827533_2826115 or NC_011144_1_3263137_3261725 | -
NADPH:p-benzoquinone oxidoreductase | H+ + NADPH + Chinone => NADP + Quinol | cytosol | 1.6.5.6 | NC_011144_1_982873_982271 | -
maleylacetate reductase | H+ + NADH + 5-Methylmaleylacetate => NAD + 2-Methyl-3-oxoadipate | cytosol | 1.3.1.32 | NC_011144_1_1842052_1843425 or NC_011144_1_202671_204122 or NC_011144_1_2230139_2228661 or NC_011144_1_2233735_2232314 or NC_011144_1_2827533_2826115 or NC_011144_1_3263137_3261725 | -

Genes: NC_011144_1_1842052_1843425, NC_011144_1_202671_204122, NC_011144_1_2230139_2228661, NC_011144_1_2233735_2232314, NC_011144_1_2827533_2826115, NC_011144_1_3263137_3261725, NC_011144_1_2233720_2232314, NC_011144_1_982873_982271